AGORA2 Salmonella enterica subsp enterica serovar Agona str 69 H 06: Thiamine metabolism
Organism: Salmonella enterica subsp enterica serovar Agona str 69 H 06
15 reactions and 25 genes.

1. 4-amino-5-hydroxymethyl-2-methylpyrimidine synthetase (AHMMPS)
   5-amino-1-(5-phospho-D-ribosyl)imidazole + H2O -> 4-Amino-5-hydroxymethyl-2-methylpyrimidine + glycolaldehyde + 0.5 O2 + phosphate  (cytosol)
   Genes: SA69_RS28870

2. hydroxymethylpyrimidine kinase (ATP) (HMPK1), EC 2.7.1.49
   4-Amino-5-hydroxymethyl-2-methylpyrimidine + ATP -> 4-Amino-2-methyl-5-phosphomethylpyrimidine + ADP + H+  (cytosol)
   Genes: SA69_RS21230

3. phosphomethylpyrimidine kinase (PMPK), EC 2.7.4.7
   4-Amino-2-methyl-5-phosphomethylpyrimidine + ATP -> 2-Methyl-4-amino-5-hydroxymethylpyrimidine diphosphate + ADP  (cytosol)
   Genes: 1265633.3.3149_18.peg

4. thiamine-phosphate diphosphorylase (TMPPP), EC 2.5.1.3
   2-Methyl-4-amino-5-hydroxymethylpyrimidine diphosphate + 4-Methyl-5-(2-phosphoethyl)-thiazole + H+ -> Diphosphate + Thiamin monophosphate  (cytosol)
   Genes: SA69_RS28875

5. Thiamin Phosphatase (THMP), EC 3.1.3.1, 3.1.3.100, 3.1.3.2
   H2O + Thiamin monophosphate -> phosphate + Thiamin  (cytosol)
   Genes: WP_000830109.1

6. thiamine kinase (TMK), EC 2.7.1.89
   ATP + Thiamin -> ADP + H+ + Thiamin monophosphate  (cytosol)
   Genes: (WP_001257320.1_B or WP_001257320.1_A or SA69_RS28240 or SA69_RS28305) or WP_001030540.1

7. thiamine-phosphate kinase (TMPK), EC 2.7.4.16
   ATP + Thiamin monophosphate -> ADP + Thiamine diphosphate  (cytosol)
   Genes: WP_000752134.1 or SA69_RS26630

8. Thiamine-phosphate diphosphorylase (TMPPP_1)
   2-Methyl-4-amino-5-hydroxymethylpyrimidine diphosphate + 4-Methyl-5-[2-(phosphonooxy)ethyl]-1,3-thiazole-2-carboxylate + 2 H+ <-> CO2 + Diphosphate + Thiamin monophosphate  (cytosol)
   Genes: 1265633.3.4817_5.peg

9. thiaminase (TMN), EC 3.5.99.2
   H2O + Thiamin -> 4-Amino-5-hydroxymethyl-2-methylpyrimidine + 4-Methyl-5-(2-hydroxyethyl)-thiazole + H+  (cytosol)
   Genes: WP_001237059.1 or SA69_RS28140

10. hydroxyethylthiazole kinase (HETZK), EC 2.7.1.50
   4-Methyl-5-(2-hydroxyethyl)-thiazole + ATP -> 4-Methyl-5-(2-phosphoethyl)-thiazole + ADP + H+  (cytosol)
   Genes: SA69_RS21235 or WP_001182167.1

11. 4-amino-2-methyl-5-phosphomethylpyrimidine synthetase (AMPMS2)
   5-amino-1-(5-phospho-D-ribosyl)imidazole + H2O + NAD+ -> 4-Amino-2-methyl-5-phosphomethylpyrimidine + 2 Formate + 3 H+ + NADH  (cytosol)

12. 4-amino-2-methyl-5-phosphomethylpyrimidine synthetase (AMPMS3)
   5-amino-1-(5-phospho-D-ribosyl)imidazole + S-Adenosyl-L-methionine -> 4-Amino-2-methyl-5-phosphomethylpyrimidine + carbon monoxide + 5-Deoxyadenosine + Formate + 2 H+ + L-methionine  (cytosol)
   Genes: 1265633.3.4816_16.peg

13. tRNA uracil 4-sulfurtransferase (THII)
   Adenylyl-[ThiS protein] + S-sulfanylcysteine-[IscS protein] + NADPH <-> AMP + HS-[IscS protein] + NADP+ + Thiocarboxy-[ThiS protein]  (cytosol)
   Genes: 1265633.3.4363_21.peg

14. Thiazole synthase (DXYTST)
   1-deoxy-D-xylulose 5-phosphate + Iminoglycine + Thiocarboxy-[ThiS protein] <-> 2-[(2R,5Z)-2-Carboxy-4-methylthiazol-5(2H)-ylidene]ethyl phosphate + 2 H2O + H+ + [ThiS protein]  (cytosol)
   Genes: 1265633.3.4820.peg

15. thiazole phosphate synthesis (THZPSN)
   ATP + L-cysteine + 1-deoxy-D-xylulose 5-phosphate + L-tyrosine -> 4-Hydroxy-benzyl alcohol + 4-Methyl-5-(2-phosphoethyl)-thiazole + L-alanine + AMP + CO2 + H2O + H+ + Diphosphate  (cytosol)
   Genes: unknown genes and WP_000143862.1 and SA69_RS28880 and (WP_001166842.1 or SA69_RS28885) and SA69_RS28890